A KEGG organism pathway
Organism: Planococcus versutus (Prokaryotes > Bacteria > Bacilli > Planococcus)
Projected from a reference pathway through KEGG orthologs, so not all of it need apply to this organism.

## Reaction sequence 1
1) Pyruvate => (S)-2-Acetolactate. (S)-2-Acetolactate + CO2 <=> 2 Pyruvate (R00226, EC 2.2.1.6). Catalysed by acetolactate synthase I/II/III large subunit: I858_007240; acetolactate synthase I/III small subunit: I858_007235.
2) (S)-2-Acetolactate <=> 3-Hydroxy-3-methyl-2-oxobutanoic acid (R05071, EC 1.1.1.86). Catalysed by ketol-acid reductoisomerase: I858_007230.
3) 3-Hydroxy-3-methyl-2-oxobutanoic acid => (R)-2,3-Dihydroxy-3-methylbutanoate. (R)-2,3-Dihydroxy-3-methylbutanoate + NADP+ <=> 3-Hydroxy-3-methyl-2-oxobutanoic acid + NADPH + H+ (R04440, EC 1.1.1.86). Catalysed by ketol-acid reductoisomerase: I858_007230.
- Alternative to steps 2-3: (S)-2-Acetolactate => (R)-2,3-Dihydroxy-3-methylbutanoate. (R)-2,3-Dihydroxy-3-methylbutanoate + NADP+ <=> (S)-2-Acetolactate + NADPH + H+ (R04439, EC 1.1.1.86). Catalysed by ketol-acid reductoisomerase: I858_007230.
4) (R)-2,3-Dihydroxy-3-methylbutanoate => 3-Methyl-2-oxobutanoic acid. (R)-2,3-Dihydroxy-3-methylbutanoate <=> 3-Methyl-2-oxobutanoic acid + H2O (R04441, EC 4.2.1.9). Catalysed by dihydroxy-acid dehydratase: I858_003560.
5) 3-Methyl-2-oxobutanoic acid <=> L-Valine. L-Valine + 2-Oxoglutarate <=> 3-Methyl-2-oxobutanoic acid + L-Glutamate (R01214, EC 2.6.1.42). Catalysed by branched-chain amino acid aminotransferase: I858_007245, I858_008110.
6) New starting compound: 2-Oxobutanoate => (S)-2-Aceto-2-hydroxybutanoate. Pyruvate + 2-Oxobutanoate <=> (S)-2-Aceto-2-hydroxybutanoate + CO2 (R08648, EC 2.2.1.6). Catalysed by acetolactate synthase I/II/III large subunit: I858_007240; acetolactate synthase I/III small subunit: I858_007235.
7) (S)-2-Aceto-2-hydroxybutanoate <=> (R)-3-Hydroxy-3-methyl-2-oxopentanoate (R05069, EC 1.1.1.86). Catalysed by ketol-acid reductoisomerase: I858_007230.
8) (R)-3-Hydroxy-3-methyl-2-oxopentanoate => (R)-2,3-Dihydroxy-3-methylpentanoate. (R)-2,3-Dihydroxy-3-methylpentanoate + NADP+ <=> (R)-3-Hydroxy-3-methyl-2-oxopentanoate + NADPH + H+ (R05068, EC 1.1.1.86). Catalysed by ketol-acid reductoisomerase: I858_007230.
9) (R)-2,3-Dihydroxy-3-methylpentanoate => (S)-3-Methyl-2-oxopentanoic acid. (R)-2,3-Dihydroxy-3-methylpentanoate <=> (S)-3-Methyl-2-oxopentanoic acid + H2O (R05070, EC 4.2.1.9). Catalysed by dihydroxy-acid dehydratase: I858_003560.
10) (S)-3-Methyl-2-oxopentanoic acid <=> L-Isoleucine. L-Isoleucine + 2-Oxoglutarate <=> (S)-3-Methyl-2-oxopentanoic acid + L-Glutamate (R02199, EC 2.6.1.42). Catalysed by branched-chain amino acid aminotransferase: I858_007245, I858_008110.

## Reaction sequence 2
1) Oxaloacetate + Acetyl-CoA => Citrate. Citrate + CoA <=> Acetyl-CoA + H2O + Oxaloacetate (R00351, EC 2.3.3.1, 2.3.3.5). Catalysed by citrate synthase: I858_001345, I858_006960.
2) Citrate => Isocitrate. Citrate <=> cis-Aconitate + H2O (R01325, EC 4.2.1.3). Catalysed by aconitate hydratase: I858_015925. Then: Isocitrate <=> cis-Aconitate + H2O (R01900, EC 4.2.1.3). Catalysed by aconitate hydratase: I858_015925. Alternatively: Citrate <=> Isocitrate (R01324, EC 4.2.1.3). Catalysed by aconitate hydratase: I858_015925.
3) Isocitrate => 2-Oxoglutarate. Isocitrate + NADP+ <=> Oxalosuccinate + NADPH + H+ (R01899, EC 1.1.1.42). Catalysed by isocitrate dehydrogenase: I858_001340. Then: Oxalosuccinate <=> 2-Oxoglutarate + CO2 (R00268, EC 1.1.1.42). Catalysed by isocitrate dehydrogenase: I858_001340. Alternatively: Isocitrate + NADP+ <=> 2-Oxoglutarate + CO2 + NADPH + H+ (R00267, EC 1.1.1.42). Catalysed by isocitrate dehydrogenase: I858_001340.

## Reaction sequence 3
1) 3-Methyl-2-oxobutanoic acid + Acetyl-CoA => alpha-Isopropylmalate. alpha-Isopropylmalate + CoA <=> Acetyl-CoA + 3-Methyl-2-oxobutanoic acid + H2O (R01213, EC 2.3.3.13). Catalysed by 2-isopropylmalate synthase: I858_007225.
2) alpha-Isopropylmalate => (2R,3S)-3-Isopropylmalate. alpha-Isopropylmalate <=> 2-Isopropylmaleate + H2O (R03968, EC 4.2.1.33). Catalysed by 3-isopropylmalate/(R)-2-methylmalate dehydratase large subunit: I858_004540, I858_007215; 3-isopropylmalate/(R)-2-methylmalate dehydratase small subunit: I858_004535, I858_007210. Then: (2R,3S)-3-Isopropylmalate <=> 2-Isopropylmaleate + H2O (R04001, EC 4.2.1.33). Catalysed by 3-isopropylmalate/(R)-2-methylmalate dehydratase large subunit: I858_004540, I858_007215; 3-isopropylmalate/(R)-2-methylmalate dehydratase small subunit: I858_004535, I858_007210.
3) (2R,3S)-3-Isopropylmalate => 4-Methyl-2-oxopentanoate. (2R,3S)-3-Isopropylmalate + NAD+ <=> (2S)-2-Isopropyl-3-oxosuccinate + NADH + H+ (R04426, EC 1.1.1.85). Catalysed by 3-isopropylmalate dehydrogenase: I858_007220. Then: 4-Methyl-2-oxopentanoate + CO2 <=> (2S)-2-Isopropyl-3-oxosuccinate (R01652). Non-enzymatic.

## Reaction sequence 4 (genes listed for only part of it)
1) Pyruvate => (R)-2-Methylmalate. Reaction R07399. No gene is listed for this step.
2) (R)-2-Methylmalate => 2-Methylmaleate. (R)-2-Methylmalate <=> 2-Methylmaleate + H2O (R03896, EC 4.2.1.35). Catalysed by 3-isopropylmalate/(R)-2-methylmalate dehydratase large subunit: I858_004540, I858_007215; 3-isopropylmalate/(R)-2-methylmalate dehydratase small subunit: I858_004535, I858_007210.
3) 2-Methylmaleate => D-erythro-3-Methylmalate. 2-Methylmaleate + H2O <=> D-erythro-3-Methylmalate (R03898, EC 4.2.1.35). Catalysed by 3-isopropylmalate/(R)-2-methylmalate dehydratase large subunit: I858_004540, I858_007215; 3-isopropylmalate/(R)-2-methylmalate dehydratase small subunit: I858_004535, I858_007210.
4) D-erythro-3-Methylmalate => 2-Oxobutanoate. 2-Oxobutanoate + CO2 + NADH + H+ <=> D-erythro-3-Methylmalate + NAD+ (R00994, EC 1.1.1.85). Catalysed by 3-isopropylmalate dehydrogenase: I858_007220.

## Further reactions
- L-Aspartate => 4-Phospho-L-aspartate. ATP + L-Aspartate <=> ADP + 4-Phospho-L-aspartate (R00480, EC 2.7.2.4). Catalysed by aspartate kinase: I858_001125, I858_011950.
- 4-Phospho-L-aspartate => L-Aspartate 4-semialdehyde. L-Aspartate 4-semialdehyde + Orthophosphate + NADP+ <=> 4-Phospho-L-aspartate + NADPH + H+ (R02291, EC 1.2.1.11). Catalysed by aspartate-semialdehyde dehydrogenase: I858_013455.
- Links 2-Oxoglutarate + L-Phenylalanine and L-Glutamate + Phenylpyruvate. L-Phenylalanine + 2-Oxoglutarate <=> Phenylpyruvate + L-Glutamate (R00694, EC 2.6.1.1). Catalysed by aspartate aminotransferase: I858_014100.
- Links 2-Oxoglutarate + L-Tyrosine and L-Glutamate + 3-(4-Hydroxyphenyl)pyruvate. L-Tyrosine + 2-Oxoglutarate <=> 3-(4-Hydroxyphenyl)pyruvate + L-Glutamate (R00734, EC 2.6.1.1). Catalysed by aspartate aminotransferase: I858_014100.
- 2-Oxoglutarate => Succinyl-CoA. 2-Oxoglutarate + CoA + NAD+ <=> Succinyl-CoA + CO2 + NADH + H+ (R08549, EC 1.2.1.105). Catalysed by 2-oxoglutarate dehydrogenase E1 component: I858_014695; dihydrolipoyl dehydrogenase: I858_012705, I858_015445; 2-oxoglutarate dehydrogenase E2 component (dihydrolipoamide succinyltransferase): I858_014700.
- 2-Oxoadipate => Glutaryl-CoA. 2-Oxoadipate + CoA + NAD+ <=> Glutaryl-CoA + CO2 + NADH + H+ (R01933, EC 1.2.1.-). Catalysed by dihydrolipoyl dehydrogenase: I858_012705, I858_015445; 2-oxoglutarate dehydrogenase E2 component (dihydrolipoamide succinyltransferase): I858_014700.
- 2-Oxoadipate <=> L-2-Aminoadipate. L-2-Aminoadipate + 2-Oxoglutarate <=> 2-Oxoadipate + L-Glutamate (R01939, EC 2.6.1.39). Catalysed by 2-aminoadipate transaminase: I858_003865.
- Pyruvate => Acetyl-CoA. Pyruvate + CoA + NAD+ <=> Acetyl-CoA + CO2 + NADH + H+ (R00209, EC 1.2.1.104). Catalysed by pyruvate dehydrogenase E1 component subunit alpha: I858_004725, I858_012690; pyruvate dehydrogenase E1 component subunit beta: I858_004720, I858_012695; dihydrolipoyl dehydrogenase: I858_012705, I858_015445; pyruvate dehydrogenase E2 component (dihydrolipoyllysine-residue acetyltransferase): I858_004715, I858_012700.
- 3-Methyl-2-oxobutanoic acid => 2-Methylpropanoyl-CoA. 3-Methyl-2-oxobutanoic acid + CoA + NAD+ <=> 2-Methylpropanoyl-CoA + CO2 + NADH + H+ (R01210, EC 1.2.1.25). Catalysed by 2-oxoisovalerate dehydrogenase E1 component subunit alpha: I858_015450; 2-oxoisovalerate dehydrogenase E1 component subunit beta: I858_015455; dihydrolipoyl dehydrogenase: I858_012705, I858_015445; 2-oxoisovalerate dehydrogenase E2 component (dihydrolipoyl transacylase): I858_015460.
- 2-Oxobutanoate <=> (S)-2-Aminobutanoate. (S)-2-Aminobutanoate + 2-Oxoglutarate <=> 2-Oxobutanoate + L-Glutamate (R10991, EC 2.6.1.42). Catalysed by branched-chain amino acid aminotransferase: I858_007245, I858_008110.
- (S)-3-Methyl-2-oxopentanoic acid => (S)-2-Methylbutanoyl-CoA. (S)-3-Methyl-2-oxopentanoic acid + CoA + NAD+ <=> (S)-2-Methylbutanoyl-CoA + CO2 + NADH + H+ (R03171, EC 1.2.1.25). Catalysed by 2-oxoisovalerate dehydrogenase E1 component subunit alpha: I858_015450; 2-oxoisovalerate dehydrogenase E1 component subunit beta: I858_015455; dihydrolipoyl dehydrogenase: I858_012705, I858_015445; 2-oxoisovalerate dehydrogenase E2 component (dihydrolipoyl transacylase): I858_015460.
- Oxaloacetate <=> L-Aspartate. L-Aspartate + 2-Oxoglutarate <=> Oxaloacetate + L-Glutamate (R00355, EC 2.6.1.1). Catalysed by aspartate aminotransferase: I858_014100.
- alpha-Isopropylmalate => (2R,3S)-3-Isopropylmalate. (2R,3S)-3-Isopropylmalate <=> alpha-Isopropylmalate (R10170, EC 4.2.1.33). Catalysed by 3-isopropylmalate/(R)-2-methylmalate dehydratase large subunit: I858_004540, I858_007215; 3-isopropylmalate/(R)-2-methylmalate dehydratase small subunit: I858_004535, I858_007210.
- (2R,3S)-3-Isopropylmalate => 4-Methyl-2-oxopentanoate. (2R,3S)-3-Isopropylmalate + NAD+ <=> 4-Methyl-2-oxopentanoate + CO2 + NADH + H+ (R10052, EC 1.1.1.85). Catalysed by 3-isopropylmalate dehydrogenase: I858_007220.
- 4-Methyl-2-oxopentanoate <=> L-Leucine. L-Leucine + 2-Oxoglutarate <=> 4-Methyl-2-oxopentanoate + L-Glutamate (R01090, EC 2.6.1.42). Catalysed by branched-chain amino acid aminotransferase: I858_007245, I858_008110.
- 4-Methyl-2-oxopentanoate => 3-Methylbutanoyl-CoA. 4-Methyl-2-oxopentanoate + CoA + NAD+ <=> 3-Methylbutanoyl-CoA + CO2 + NADH + H+ (R01651, EC 1.2.1.25). Catalysed by 2-oxoisovalerate dehydrogenase E1 component subunit alpha: I858_015450; 2-oxoisovalerate dehydrogenase E1 component subunit beta: I858_015455; dihydrolipoyl dehydrogenase: I858_012705, I858_015445; 2-oxoisovalerate dehydrogenase E2 component (dihydrolipoyl transacylase): I858_015460.
- L-Alanine <=> Pyruvate. L-Alanine + Glyoxylate <=> Pyruvate + Glycine (R00369, EC 2.6.1.-). Catalysed by 2-aminoadipate transaminase: I858_003865.
- 2-(2'-Methylthio)ethylmalic acid <=> 3-(2'-Methylthio)ethylmalic acid (R08620, EC 4.2.1.170). Catalysed by 3-isopropylmalate/(R)-2-methylmalate dehydratase large subunit: I858_004540, I858_007215.
- Links 2-Oxo-5-methylthiopentanoic acid and Homomethionine. 2-Oxo-5-methylthiopentanoic acid + L-Amino acid <=> Homomethionine + 2-Oxo acid (R08622, EC 2.6.1.-). Catalysed by branched-chain amino acid aminotransferase: I858_007245, I858_008110.
- 2-(3'-Methylthio)propylmalic acid <=> 3-(3'-Methylthio)propylmalic acid (R08624, EC 4.2.1.170). Catalysed by 3-isopropylmalate/(R)-2-methylmalate dehydratase large subunit: I858_004540, I858_007215.
- Links 2-Oxo-6-methylthiohexanoic acid and Dihomomethionine. 2-Oxo-6-methylthiohexanoic acid + L-Amino acid <=> Dihomomethionine + 2-Oxo acid (R08626, EC 2.6.1.-). Catalysed by branched-chain amino acid aminotransferase: I858_007245, I858_008110.
- 2-(4'-Methylthio)butylmalic acid <=> 3-(4'-Methylthio)butylmalic acid (R08628, EC 4.2.1.170). Catalysed by 3-isopropylmalate/(R)-2-methylmalate dehydratase large subunit: I858_004540, I858_007215.
- 2-(5'-Methylthio)pentylmalic acid <=> 3-(5'-Methylthio)pentylmalic acid (R08634, EC 4.2.1.170). Catalysed by 3-isopropylmalate/(R)-2-methylmalate dehydratase large subunit: I858_004540, I858_007215.
- 2-(6'-Methylthio)hexylmalic acid <=> 3-(6'-Methylthio)hexylmalic acid (R08641, EC 4.2.1.170). Catalysed by 3-isopropylmalate/(R)-2-methylmalate dehydratase large subunit: I858_004540, I858_007215.
- 2-(7'-Methylthio)heptylmalic acid <=> 3-(7'-Methylthio)heptylmalic acid (R08645, EC 4.2.1.170). Catalysed by 3-isopropylmalate/(R)-2-methylmalate dehydratase large subunit: I858_004540, I858_007215.

Name of this pathway: 2-Oxocarboxylic acid metabolism - Planococcus versutus
KEGG pathway pll01210
Class: Pathway map

## Modules complete in this genome
- Valine/isoleucine biosynthesis, pyruvate => valine / 2-oxobutanoate => isoleucine (M00019)
- Citrate cycle, first carbon oxidation, oxaloacetate => 2-oxoglutarate (M00010)
- Citrate cycle, second carbon oxidation, 2-oxoglutarate => oxaloacetate (M00011)
- Leucine biosynthesis, 2-oxoisovalerate => 2-oxoisocaproate (M00432)
- Pyruvate oxidation, pyruvate => acetyl-CoA (M00307)
